P3_C4 (Mvgnu/glyclact), a genome-scale metabolic model of an organism or community that the file does not name: subsystems with one or two reactions
The model file names no subsystems; reactions are grouped by the subsystem or pathway that their identifiers have in BiGG, VMH, KEGG or MetaCyc, so a group may be only a fragment of its pathway.

- H+ + L-Lactaldehyde + Nicotinamide adenine dinucleotide phosphate - reduced <=> 1,3-Propanediol + Nicotinamide adenine dinucleotide phosphate in the cytosol. 1,3-propanediol dehydrogenase, encoded by ACBEEBDG_00833.
Subsystem: Alternate Carbon

- 2-Oxoglutarate + H+ + Isochorismate <=> 2-Succinyl-6-hydroxy-2,4-cyclohexadiene-1-carboxylate + CO2 + Pyruvate in the cytosol. 2 succinyl 6 hydroxy 2 4 cyclohexadiene 1 carboxylate synthase (EC 2.2.1.9, 2.5.1.64, 4.1.1.71, 4.1.3.-, 4.2.99.20), encoded by ACBEEBDG_07184.
Subsystem: Ubiquinone and other terpenoid-quinone biosynthesis

- 2-Oxoglutarate + Beta-Alanine <=> L-Glutamate + Malonate semialdehyde in the cytosol. 3-Aminopropanoate 2-oxoglutarate aminotransferase, encoded by ACBEEBDG_05456.
- Pyruvate + L-Serine => L-Alanine + Hydroxypyruvate in the cytosol. Serine-pyruvate aminotransferase (EC 2.6.1.51), no gene assigned.
Subsystem: Alanine, aspartate and glutamate metabolism

- Coenzyme A + 3-Oxoadipyl-CoA => Acetyl-CoA + Succinyl-CoA in the cytosol. 3-oxoadipyl-CoA thiolase (EC 2.3.1.16, 2.3.1.174), encoded by ACBEEBDG_01199.
- 4-Carboxymuconolactone + H+ => 5-Oxo-4,5-dihydrofuran-2-acetate + CO2 in the cytosol. 4 carboxymuconolactone decarboxylase (EC 4.1.1.44), encoded by ACBEEBDG_00387.
Subsystem: Benzoate degradation

- 4-Hydroxyphenylacetaldehyde + H2O + Nicotinamide adenine dinucleotide <=> 4-Hydroxyphenylacetate + 2 H+ + Nicotinamide adenine dinucleotide - reduced in the cytosol. Aldehyde dehydrogenase  4 hydroxyphenylacetaldehyde  NAD (EC 1.2.1.53), encoded by ACBEEBDG_00078 or ACBEEBDG_05245.
- 5-Carboxy-2-oxohept-3-enedioate + H+ => 2-Hydroxyhepta-2-4-dienedioate + CO2 in the cytosol. OPET decarboxylase, encoded by ACBEEBDG_04870.
Subsystem: Aromatic Acid Breakdown

- Trans 4 Hydroxy L proline <=> Cis 4 Hydroxy D proline in the cytosol. 4 hydroxyproline epimerase, no gene assigned.
Subsystem: Alternate Carbon and Nitrogen source, Hydroxy proline metabolism

- R Acetoin + Coenzyme A + Nicotinamide adenine dinucleotide => Acetaldehyde + Acetyl-CoA + H+ + Nicotinamide adenine dinucleotide - reduced in the cytosol. Acetoin dehydrogenase, encoded by ACBEEBDG_02188 or (ACBEEBDG_02934 and ACBEEBDG_02935 and ACBEEBDG_02936) or (ACBEEBDG_03722 and ACBEEBDG_03723 and ACBEEBDG_03724 and ACBEEBDG_03725).
Subsystem: Alternate Carbon, Butanediol Metabolism

- 2-Aminoethylphosphonate + Pyruvate => Phosphonoacetaldehyde + L-Alanine + H+ in the cytosol. 2 aminoethylphosphonate pyruvate transaminase (EC 2.6.1.37), encoded by ACBEEBDG_05203 or (ACBEEBDG_03488 and ACBEEBDG_05203).
- Phosphonoacetaldehyde + H2O => Acetaldehyde + Phosphate in the cytosol. Phosphonoacetaldehyde hydrolase (EC 3.11.1.1), encoded by ACBEEBDG_05203.
Subsystem: aminophosphonate metabolism

- 5-amino-1-(5-phospho-D-ribosyl)imidazole + ATP + CO2 + H2O => 5-amino-1-(5-phospho-D-ribosyl)imidazole-4-carboxylate + ADP + 2 H+ + Phosphate in the cytosol. Phosphoribosylaminoimidazole carboxylase  ATP dependent, encoded by ACBEEBDG_04120 and ACBEEBDG_04121.
- ATP + Glycine + 5-Phospho-beta-D-ribosylamine <=> ADP + N1-(5-Phospho-D-ribosyl)glycinamide + H+ + Phosphate in the cytosol. Phosphoribosylamine---glycine ligase (EC 6.3.4.13), no gene assigned.
Subsystem: Purine metabolism (De novo)

- 5-amino-1-(5-phospho-D-ribosyl)imidazole + CO2 <=> 5-amino-1-(5-phospho-D-ribosyl)imidazole-4-carboxylate + H+ in the cytosol. Phosphoribosylaminoimidazole carboxylase (EC 4.1.1.21), encoded by ACBEEBDG_05503.
Subsystem: IMP Biosynthesis

- 2-Oxoglutarate + D-Alanine <=> D-Glutamate + Pyruvate in the cytosol. D-alanine transaminase (EC 2.6.1.21), encoded by ACBEEBDG_02547.
Subsystem: Stickland Reaction

- Hydrogen peroxide + Methanol => Formaldehyde + 2 H2O in the cytosol. Peroxidase (multiple substrates) (EC 1.11.1.21, 1.11.1.6, 1.11.1.7), no gene assigned.
- Formaldehyde + H2O + Nicotinamide adenine dinucleotide => Formate + 2 H+ + Nicotinamide adenine dinucleotide - reduced in the cytosol. Aldehyde dehydrogenase  formaldehyde  NAD (EC 1.2.1.46), encoded by ACBEEBDG_05353 or ACBEEBDG_05529.
Subsystem: Redox Metabolism

- S-Adenosyl-L-methionine + 7 H+ + Uroporphyrinogen III => S-Adenosyl-L-homocysteine + Precorrin-1 in the cytosol. SAMU3, encoded by ACBEEBDG_03136.
- S-Adenosyl-L-methionine + Precorrin-1 => S-Adenosyl-L-homocysteine + Dihydrosirohydrochlorin + 8 H+ in the cytosol. ALMPC, encoded by ACBEEBDG_03136.
Subsystem: Vitamin B12 and protoheme metabolism

- 2-Demethylmenaquinone 8 + S-Adenosyl-L-methionine + H+ => S-Adenosyl-L-homocysteine + Menaquinol 8 in the cytosol. S-adenosylmethione:2-demthylmenaquinone methyltransferase (menaquinone 8), encoded by ACBEEBDG_07352.
Subsystem: Ubiquinone Biosynthesis

- Adenosine 5'-phosphosulfate + Reduced thioredoxin => AMP + 2 H+ + Sulfite + Oxidized thioredoxin in the cytosol. Adenosine 5'-phosphosulfate reductase; (EC 1.8.4.10), encoded by ACBEEBDG_06229 or ACBEEBDG_06537 or ACBEEBDG_07105.
- Reduced FMN + O2 + Pentanesulfonate => FMN C17H19N4O9P + H2O + H+ + Pentanal + Sulfite in the cytosol. FMNH2 dependent monooxygenase  pentanesulfonate, no gene assigned.
Subsystem: Sulfur metabolism

- L-Arabinose + H+ + Nicotinamide adenine dinucleotide phosphate - reduced => L Arabinitol + Nicotinamide adenine dinucleotide phosphate in the cytosol. Arabinose reductase (EC 1.1.1.2, 1.1.1.21), encoded by ACBEEBDG_01277.
Subsystem: Pentose and glucuronate interconversions

- L-Arginine [extracellular space] + Ornithine [cytosol] <=> L-Arginine [cytosol] + Ornithine [extracellular space]. Arginine/ornithine antiporter, encoded by ACBEEBDG_01720 or ACBEEBDG_04209.
Subsystem: ARG transport

- L-Aspartate + Nicotinamide adenine dinucleotide => 2 H+ + Iminoaspartate + Nicotinamide adenine dinucleotide - reduced in the cytosol. L-aspartate oxidase (EC 1.4.1.21), encoded by ACBEEBDG_06362.
- H+ + Nicotinate + 5-Phospho-alpha-D-ribose 1-diphosphate <=> Nicotinate D-ribonucleotide + Diphosphate in the cytosol. NAPRTase (rev) (EC 2.4.2.11), encoded by ACBEEBDG_02134 or ACBEEBDG_04619.
Subsystem: Nicotinate and nicotinamide metabolism

- Arsenate + Reduced thioredoxin + 2 H+ => Arsenite + H2O + Oxidized thioredoxin in the cytosol. Arsenate reductase (thioredoxin) (EC 1.20.4.1, 1.20.4.4), encoded by ACBEEBDG_07358.
Subsystem: arsenate detoxification II

- 3-Ureidoisobutyrate + H2O + 2 H+ => L-3-Amino-isobutanoate + CO2 + Ammonium in the cytosol. Beta ureidopropionase, encoded by ACBEEBDG_06700.
Subsystem: Alternate Carbon and Nitrogen source, Nucleotide Metabolism

- 2 Hydrogen peroxide => 2 H2O + O2 in the cytosol. Catalase (EC 1.11.1.21, 1.11.1.6), encoded by ACBEEBDG_01611 or ACBEEBDG_02190 or ACBEEBDG_04877 or ACBEEBDG_05578 or ACBEEBDG_07644.
- 2 H+ + 2 Superoxide anion => Hydrogen peroxide + O2 in the cytosol. Superoxide dismutase (EC 1.15.1.1), encoded by ACBEEBDG_00785 or ACBEEBDG_01458 or (ACBEEBDG_00785 and ACBEEBDG_02850).
Subsystem: ROS Detoxification

- Cellobiose + Phosphate <=> D-Glucose 1-phosphate + D-Glucose in the cytosol. Cellobiose phosphorylase (EC 2.4.1.20), encoded by ACBEEBDG_04990.
Subsystem: Cellulose Metabolism

- Carbon monoxide + Oxidized ferredoxin + H2O => CO2 + Reduced ferredoxin + 2 H+ in the cytosol. CO2FO, encoded by ACBEEBDG_07441.
- H+ + Nicotinamide adenine dinucleotide phosphate - reduced + Succinyl-CoA <=> Coenzyme A + Nicotinamide adenine dinucleotide phosphate + Succinic semialdehyde in the cytosol. Succinyl-coA reductase (NADPH) (EC 1.2.1.76), encoded by ACBEEBDG_04158.
Subsystem: Oxidoreduction of electron transfer metabolites

- Hydrogen cyanide + Thiosulfate => H+ + Sulfite + Thiocyanate in the cytosol. Cyanide sulfurtransferase (EC 2.8.1.1), encoded by ACBEEBDG_00675 or ACBEEBDG_01392.
- Mercaptopyruvate + Sulfite => Pyruvate + Thiosulfate in the cytosol. 3-Mercaptopyruvate:Cyanide Sulfurtransferase, encoded by ACBEEBDG_00675.
Subsystem: Sulfite metabolism

- L-2,4-Diaminobutanoate + 2-Oxoglutarate + H+ <=> L-Aspartate 4-semialdehyde + L-Glutamate in the cytosol. DABA aminotransferase, encoded by ACBEEBDG_00074.
Subsystem: Alternate Carbon and Nitrogen source, Ectoine Metabolism

- D-2,3-Diketo 4-deoxy-epi-inositol + H2O => 2-Deoxy-5-keto-D-gluconic acid + H+ in the cytosol. D-2,3-Diketo 4-deoxy-epi-inositol dehydratase (EC 3.7.1), encoded by ACBEEBDG_05516 and ACBEEBDG_06680.
- Coenzyme A + Malonate semialdehyde + Nicotinamide adenine dinucleotide => Acetyl-CoA + CO2 + Nicotinamide adenine dinucleotide - reduced in the cytosol. Methylmalonate-semialdehyde dehydrogenase (malonic semialdehyde) (EC 1.2.1.18, 1.2.1.27), encoded by ACBEEBDG_05515.
Subsystem: Inositol Metabolism

- L-Cysteine <=> D-Cysteine in the cytosol. Cysteine racemase, no gene assigned.
Subsystem: Alternate Carbon and Nitrogen source, D Amino acids Metabolism

- Flavin adenine dinucleotide reduced + Menaquinone 8 => Flavin adenine dinucleotide oxidized + Menaquinol 8 in the cytosol. Menaquinone:FAD oxidoreductase, encoded by ACBEEBDG_03090 or (ACBEEBDG_03091 and ACBEEBDG_04069).
Subsystem: Energy Metabolism

- Formate + Nicotinamide adenine dinucleotide => CO2 + Nicotinamide adenine dinucleotide - reduced in the cytosol. Formate dehydrogenase (EC 1.2.1.2), encoded by ACBEEBDG_05369 or (ACBEEBDG_05369 and ACBEEBDG_05372).
Subsystem: Methane metabolism

- 2 Reduced ferredoxin + H+ + Nicotinamide adenine dinucleotide phosphate <=> 2 Oxidized ferredoxin + Nicotinamide adenine dinucleotide phosphate - reduced in the cytosol. Ferredoxin---NADP+ reductase (EC 1.18.1.2), encoded by ACBEEBDG_05339.
Subsystem: Photosynthesis

- Fumarate + Menaquinol 6 => Menaquinone 6 + Succinate in the cytosol. FRD5 (EC 1.3.99.1), no gene assigned.
- ATP + Bicarbonate + Pyruvate => ADP + H+ + Oxaloacetate + Phosphate in the cytosol. Pyruvate carboxylase (EC 6.4.1.1), encoded by ACBEEBDG_01117 or ACBEEBDG_03398.
Subsystem: TCA cycle

- Beta D-Galactose => D-Galactose in the cytosol. Aldose 1-epimerase (galactose) (EC 5.1.3.3), encoded by ACBEEBDG_00649.
- H2O + Raffinose => D-Galactose + Sucrose in the cytosol. Raffinose galactohydrolase (EC 3.2.1.22), encoded by ACBEEBDG_05129.
Subsystem: Galactose metabolism

- D-Glucarate [extracellular space] + H+ [extracellular space] => D-Glucarate [cytosol] + H+ [cytosol]. D-glucarate transport via proton symport, reversible, encoded by ACBEEBDG_02065.
Subsystem: Putative Transporters

- Beta-1,3/1,4-glucan (Barley, n=4, Glc beta1->3,4 Glc) + 3 H2O => 4 D-Glucose in the cytosol. Glucan hydrolysis by beta-1,4- and beta-1,3 glucosidase, encoded by ACBEEBDG_04998 or ACBEEBDG_05001 or ACBEEBDG_05991.
- Beta-1,3/1,4-glucan (Barley, n=6, Glc beta1->3,4 Glc) + 5 H2O => 6 D-Glucose in the cytosol. Glucan hydrolysis by beta-1,4- and beta-1,3 glucosidase, encoded by ACBEEBDG_04998 or ACBEEBDG_05001 or ACBEEBDG_05991.
Subsystem: Glucan Metabolism

- 2-Oxoglutarate + 2 Reduced ferredoxin + L-Glutamine + 2 H+ => 2 Oxidized ferredoxin + 2 L-Glutamate in the cytosol. Glutamate synthase (ferredoxin), encoded by ACBEEBDG_06387.
Subsystem: Amino acid metabolism: Alanine, Aspartate and Glutamate metabolism

- 2 H+ + Hydroxylamine + Nicotinamide adenine dinucleotide - reduced <=> H2O + Nicotinamide adenine dinucleotide + Ammonium in the cytosol. Hydroxylamine reductase (EC 1.7.1.10, 1.7.99.1), encoded by ACBEEBDG_02019.
Subsystem: Nitrite metabolism

- Hydroxymethylglutaryl CoA => Acetoacetate + Acetyl-CoA in the cytosol. Hydroxymethylglutaryl-CoA lyase (EC 4.1.3.4), encoded by ACBEEBDG_03396.
Subsystem: Terpenoid backbone biosynthesis

- 2-Hydroxymuconate semialdehyde + H2O => Formate + 2 H+ + 2-Oxopent-4-enoate in the cytosol. 2 hydroxymuconic semi aldehyde (EC 3.7.1.9), no gene assigned.
Subsystem: Aromatic Compounds Degradation, Toluene Pathway

- Acetyl-CoA + 20 H+ + 7 Malonyl CoA + 14 Nicotinamide adenine dinucleotide phosphate - reduced => 7 CO2 + 8 Coenzyme A + 6 H2O + Hexadecanoate (n-C16:0) + 14 Nicotinamide adenine dinucleotide phosphate in the cytosol. B-ketoacyl synthetase (palmitate, n-C16:0) (EC 2.3.1.41, 2.3.1.85), encoded by ACBEEBDG_04473 or (ACBEEBDG_00481 and ACBEEBDG_01019 and ACBEEBDG_01020 and ACBEEBDG_02499 and ACBEEBDG_07604) or (ACBEEBDG_01019 and ACBEEBDG_01020 and ACBEEBDG_03853 and ACBEEBDG_05304 and ACBEEBDG_07604).
Subsystem: Fatty acid elongation

- 2-Oxoglutarate + L-Lysine <=> L 2 Aminoadipate 6 semialdehyde + L-Glutamate in the cytosol. R00457, no gene assigned.
Subsystem: L-alpha-aminoadipic acid (L-AAA) biosynthesis

- H2O + Laminaribiose => 2 D-Glucose in the cytosol. Laminaribiase, encoded by ACBEEBDG_04998 or ACBEEBDG_05001.
Subsystem: Laminarine Metabolism

- ATP + (R)-3-Hydroxybutanoate + 2 L-Lysine + 2 Nicotinamide adenine dinucleotide phosphate + 3.5 O2 + Octanoyl-CoA (n-C8:0CoA) + Salicylate + L-Serine => ADP + Carboxymycobactin T (R=8 carbon, final carbon is carboxyl group) + CO2 + Coenzyme A + 5 H2O + 2 H+ + 2 Nicotinamide adenine dinucleotide phosphate - reduced + Phosphate in the cytosol. MCBTS3, encoded by ACBEEBDG_04225 and ACBEEBDG_05538.
Subsystem: Membrane Metabolism

- L-Methionine <=> D-Methionine in the cytosol. METRR, encoded by ACBEEBDG_06607.
Subsystem: Cysteine and methionine metabolism

- Coenzyme A + Nicotinamide adenine dinucleotide + Propanal => H+ + Nicotinamide adenine dinucleotide - reduced + Propanoyl-CoA in the cytosol. Methylmalonate-semialdehyde dehydrogenase (propanol) (EC 1.2.1.87), encoded by ACBEEBDG_05515.
Subsystem: 1 2 Propanediol Catabolism

- H+ + Menaquinone 6 + Nicotinamide adenine dinucleotide phosphate - reduced => Menaquinol 6 + Nicotinamide adenine dinucleotide phosphate in the cytosol. NADPHQR, encoded by ACBEEBDG_05583.
- 3 H+ [cytosol] + Menaquinone 6 [cytosol] + Nicotinamide adenine dinucleotide phosphate - reduced [cytosol] => 2 H+ [extracellular space] + Menaquinol 6 [cytosol] + Nicotinamide adenine dinucleotide phosphate [cytosol]. NDH 1, encoded by ACBEEBDG_02480 and ACBEEBDG_02482 and ACBEEBDG_04116.
Subsystem: Respiratory chain

- Nitrite [cytosol] <=> Nitrite [extracellular space]. Nitrite transport, extracellular, encoded by ACBEEBDG_03727.
- Zinc [extracellular space] => Zinc [cytosol]. Cation Diffusion Facilitator (Cdf) Tcdb:2.A.4.2.3, encoded by ACBEEBDG_00283 or ACBEEBDG_02863 or ACBEEBDG_03193.
Subsystem: Channel-type facilitator

- L-Carnosine + H2O => Beta-Alanine + L-Histidine in the cytosol. Nalpha-(beta-alanyl)-L-histidine hydrolase IR, encoded by ACBEEBDG_01328 or ACBEEBDG_05848.
Subsystem: beta-Alanine metabolism

- H+ + Ammonia <=> Ammonium in the cytosol. Ammomnium proton dissociation, spontaneous (no gene).
Subsystem: Other

- ATP + H2O => ADP + H+ + Phosphate in the cytosol. Nucleoside-triphosphatase (ATP) (EC 3.6.1.15, 3.6.1.3, 3.6.1.5, 3.6.1.8, 3.6.3.1, 3.6.3.10, 3.6.3.11, 3.6.3.12, 3.6.3.14, 3.6.3.15, 3.6.3.16, 3.6.3.17, 3.6.3.18, 3.6.3.19, 3.6.3.2, 3.6.3.20, 3.6.3.21, 3.6.3.22, 3.6.3.23, 3.6.3.24, 3.6.3.25, 3.6.3.26, 3.6.3.27, 3.6.3.28, 3.6.3.29, 3.6.3.3, 3.6.3.30, 3.6.3.31, 3.6.3.32, 3.6.3.33, 3.6.3.34, 3.6.3.35, 3.6.3.36, 3.6.3.37, 3.6.3.38, 3.6.3.39, 3.6.3.4, 3.6.3.40, 3.6.3.41, 3.6.3.42, 3.6.3.43, 3.6.3.44, 3.6.3.46, 3.6.3.47, 3.6.3.48, 3.6.3.49, 3.6.3.5, 3.6.3.50, 3.6.3.51, 3.6.3.52, 3.6.3.53, 3.6.3.54, 3.6.3.6, 3.6.3.7, 3.6.3.8, 3.6.3.9, 3.6.4.1, 3.6.4.10, 3.6.4.11, 3.6.4.12, 3.6.4.13, 3.6.4.2, 3.6.4.3, 3.6.4.4, 3.6.4.5, 3.6.4.6, 3.6.4.7, 3.6.4.8, 3.6.4.9), encoded by ACBEEBDG_00313 or ACBEEBDG_01495 or ACBEEBDG_02224.
- ATP + H2O => ADP + H+ + Phosphate in the cytosol. ATP maintenance requirement (EC 3.6.1.15, 3.6.1.3, 3.6.1.5), no gene assigned.
Subsystem: Biomass and maintenance functions

- H+ + Oxalate => CO2 + Formate in the cytosol. Oxalate decarboxylase (EC 4.1.1.2), encoded by ACBEEBDG_01568 or ACBEEBDG_04770.
Subsystem: Photorespiration/Glyoxylate Degredation

- Dihydrosirohydrochlorin + Nicotinamide adenine dinucleotide phosphate => H+ + Nicotinamide adenine dinucleotide phosphate - reduced + Sirohydrochlorin in the cytosol. PC2DHG, no gene assigned.
Subsystem: Porphyrin and chlorophyll metabolism

- S-Acetyldihydrolipoamide + Coenzyme A <=> Acetyl-CoA + Dihydrolipoamide in the cytosol. Pyruvate dehydrogenase (dihydrolipoamide) reversible (EC 2.3.1.12, 2.3.1.168), encoded by ACBEEBDG_01143.
Subsystem: Gluconeogenesis

- O2 + L-Phenylalanine + Tetrahydromonapterin => Dihydromonapterin + H2O + L-Tyrosine in the cytosol. L Phenylalanine tetrahydrobiopterinoxygen oxidoreductase  Tetrahydromonapterin, encoded by ACBEEBDG_01540 and ACBEEBDG_01541.
Subsystem: Aromatic Compounds Degradation, Homogentisate pathway

- Phosphonoacetaldehyde + H2O + H+ + Nicotinamide adenine dinucleotide => Nicotinamide adenine dinucleotide - reduced + Phosphonoacetate in the cytosol. PHHL2, encoded by ACBEEBDG_05245.
- H2O + Phosphonoacetate <=> Acetate + 3 H+ + Phosphate in the cytosol. PHHL, encoded by ACBEEBDG_07260.
Subsystem: Phosphonate and phosphate metabolism

- D-4'-Phosphopantothenate + CTP + L-Cysteine => N-((R)-4-Phosphopantothenoyl)-L-cysteine + CDP + H+ + Phosphate in the cytosol. Phosphopantothenate-cysteine ligase (EC 6.3.2.5), encoded by ACBEEBDG_01037.
Subsystem: Vitamins and Cofactor Biosynthesis

- 2-Oxoglutarate + O2 + L-Proline => Trans 4 Hydroxy L proline + CO2 + Succinate in the cytosol. Prolyl 4-hydroxylase (EC 1.14.11.2), encoded by ACBEEBDG_01417.
Subsystem: Amino acid metabolism: Proline and Arginine metabolism

- Alpha-D-Ribose 5-phosphate + Uracil => H2O + Pseudouridine 5 phosphate in the cytosol. Pseudouridylate synthase, no gene assigned.
Subsystem: Translation

- H2O + Thiamin => 4-Amino-5-hydroxymethyl-2-methylpyrimidine + 4-Methyl-5-(2-hydroxyethyl)-thiazole + H+ in the cytosol. Thiaminase (EC 3.5.99.2), encoded by ACBEEBDG_03322 or ACBEEBDG_05693.
Subsystem: Thiamine metabolism

- H2O + UDP-N-acetyl-D-glucosamine <=> N-Acetyl-D-mannosamine + H+ + UDP in the cytosol. UDP-N-acetyl-D-glucosamine 2-epimerase (Hydrolysis) (EC 3.2.1.183, 5.1.3.14, 5.1.3.7), encoded by ACBEEBDG_02579.
- UDP-N-acetyl-D-glucosamine <=> UDP-N-acetyl-D-galactosamine in the cytosol. UDP-N-acetylglucosamine 4-epimerase (EC 5.1.3.2, 5.1.3.7), no gene assigned.
Subsystem: Aminosugar metabolism

- Undecaprenyl-diphospho-N-acetylmuramoyl-L-alanyl-gamma-D-glutamyl-L-lysyl-D-alanyl-D-alanine + UDP-N-acetyl-D-glucosamine => H+ + Undecaprenyl-diphospho-N-acetylmuramoyl-(N-acetylglucosamine)-L-alanyl-gamma-D-glutamyl-L-lysyl-D-alanyl-D-alanine + UDP in the cytosol. UDP-N-acetylglucosamine-N-acetylmuramyl-(pentapeptide)pyrophosphoryl-undecaprenol N-acetylglucosamine transferase (EC 2.4.1.227), no gene assigned.
Subsystem: Peptidoglycan Metabolism

- H2O + 2 H+ + Urea => CO2 + 2 Ammonium in the cytosol. Urease (EC 3.5.1.5), encoded by ACBEEBDG_05446 or (ACBEEBDG_05443 and ACBEEBDG_05445) or (ACBEEBDG_05443 and ACBEEBDG_05446) or (ACBEEBDG_05445 and ACBEEBDG_05446) or (ACBEEBDG_05443 and ACBEEBDG_05445 and ACBEEBDG_05446) or (ACBEEBDG_05439 and ACBEEBDG_05440 and ACBEEBDG_05441 and ACBEEBDG_05442).
Subsystem: UREA CYCLE